A KEGG organism pathway
Organism: Escherichia coli O157:H7 EC4115 (EHEC) (Prokaryotes > Bacteria > Enterobacteria > Escherichia)
Derived from the reference map by orthology, which does not show that the pathway is active here.

Reactions:
* Methylphosphonate => alpha-D-Ribose 1-methylphosphonate 5-triphosphate. ATP + Methylphosphonate <=> alpha-D-Ribose 1-methylphosphonate 5-triphosphate + Adenine (R10185, EC 2.7.8.37). Catalysed by alpha-D-ribose 1-methylphosphonate 5-triphosphate synthase subunit PhnL: phnL (ECH74115_5609); alpha-D-ribose 1-methylphosphonate 5-triphosphate synthase subunit PhnI: phnI (ECH74115_5612); alpha-D-ribose 1-methylphosphonate 5-triphosphate synthase subunit PhnH: phnH (ECH74115_5613); alpha-D-ribose 1-methylphosphonate 5-triphosphate synthase subunit PhnG: phnG (ECH74115_5614).
* alpha-D-Ribose 1-methylphosphonate 5-triphosphate => alpha-D-Ribose 1-methylphosphonate 5-phosphate. alpha-D-Ribose 1-methylphosphonate 5-triphosphate + H2O <=> alpha-D-Ribose 1-methylphosphonate 5-phosphate + Diphosphate (R10186, EC 3.6.1.63). Catalysed by alpha-D-ribose 1-methylphosphonate 5-triphosphate diphosphatase: phnM (ECH74115_5608).
* alpha-D-Ribose 1-methylphosphonate 5-phosphate => Methane + alpha-D-Ribose 1,2-cyclic phosphate 5-phosphate. alpha-D-Ribose 1-methylphosphonate 5-phosphate + S-Adenosyl-L-methionine + Reduced acceptor <=> alpha-D-Ribose 1,2-cyclic phosphate 5-phosphate + Methane + L-Methionine + 5'-Deoxyadenosine + Acceptor (R10204, EC 4.7.1.1). Catalysed by alpha-D-ribose 1-methylphosphonate 5-phosphate C-P lyase: phnJ (ECH74115_5611).
* alpha-D-Ribose 1,2-cyclic phosphate 5-phosphate => D-Ribose 1,5-bisphosphate. alpha-D-Ribose 1,2-cyclic phosphate 5-phosphate + H2O <=> D-Ribose 1,5-bisphosphate (R10205, EC 3.1.4.55). Catalysed by phosphoribosyl 1,2-cyclic phosphate phosphodiesterase: phnP (ECH74115_5605).

The pathway described above: Phosphonate and phosphinate metabolism - Escherichia coli O157:H7 EC4115 (EHEC)
KEGG pathway ecf00440
Class: Metabolism > Metabolism of other amino acids

Natural products containing carbon-phosphorous bonds, so-called C-P compounds, are derivatives of phosphonate and phosphinate with substitution of alkyl group for hydrogen of phosphorus-hydrogen bonds. C-P compounds have been found in many organisms, but only protists and bacteria, mostly Actinobacteria, have biosynthetic capacity. A common reaction in the biosynthetic pathway is C-P bond forming reaction from phosphoenolpyruvate (PEP) to phosphonopyruvate (PnPy) catalyzed by PEP phosphomutase. 2-Aminoethylphosphonate (AEP) is the most abundant C-P compound in the natural world. AEP derivatives include phosphonoprotein, phosphonoglycan, and phosphonolipid. Other known C-P compounds are bioactive substances used in medicine (antibiotics) and agriculture (herbicide) such as fosfomycin, FR-33289, rhizocticin, and bialaphos.
